One subsystem of ArabidopsisCoreModel (emilpaulitz/PCM), a genome-scale metabolic model of an organism or community that the file does not name: 7 reactions and 7 genes.
The model file names no subsystems; reactions are grouped by the subsystem or pathway that their identifiers have in BiGG, VMH, KEGG or MetaCyc, so a group may be only a fragment of its pathway.

1. fumarase, EC 4.2.1.2
   H2O + Fumarate ⇌ Malate  (chloroplast)
   Genes: slr0018

2. malate dehydrogenase, EC 1.1.1.37
   NAD+ + Malate ⇌ H+ + Oxaloacetate + NADH  (chloroplast)
   Genes: sll0891

3. citrate synthase, EC 2.3.3.1
   H2O + Oxaloacetate + Acetyl-CoA → H+ + CoA + Citrate  (chloroplast)
   Genes: sll0401

4. aconitase I, EC 4.2.1.3
   Citrate ⇌ H2O + cis-Aconitate  (chloroplast)
   Genes: slr0665

5. aconitase II, EC 4.2.1.3
   H2O + cis-Aconitate ⇌ Isocitrate  (chloroplast)
   Genes: slr0665

6. isocitrate dehydrogenase (NADP), EC 1.1.1.42
   NADP+ + Isocitrate → CO2 + 2-Oxoglutarate + NADPH  (chloroplast)
   Genes: slr1289

7. succinyl-CoA synthetase (ADP-forming), EC 6.2.1.5
   Adenosine triphosphate + CoA + Succinate ⇌ Adenosine diphosphate + Orthophosphate + Succinyl-CoA  (chloroplast)
   Genes: sll1023 and sll1557

Genes: slr0665, sll0401, slr0018, slr1289, sll0891, sll1023, sll1557

Subsystem: Citric Acid Cycle